Methane metabolism in Eubacterium sp. CAG:115
Subsystem of 1262878.0 (lanl/friendlyNets), a genome-scale metabolic model of Eubacterium sp. CAG:115. It holds 4 reactions and 5 genes.
The model file names no subsystems; reactions are grouped by the subsystem or pathway that their identifiers have in BiGG, VMH, KEGG or MetaCyc, so a group may be only a fragment of its pathway.

- Formaldehyde + GSH ⇌ S-(Hydroxymethyl)glutathione in the cytosol. S-(hydroxymethyl)glutathione synthase (EC 4.4.1.22), no gene assigned.
- D-fructose-6-phosphate + ATP → D-fructose-1,6-bisphosphate + ADP + H+ in the cytosol. ATP:D-fructose-6-phosphate 1-phosphotransferase (EC 2.7.1.11), encoded by CCY72983.1 or CCY72966.1 or CCY72967.1.
- H2O + D-fructose-1,6-bisphosphate → Phosphate + D-fructose-6-phosphate in the cytosol. D-Fructose-1,6-bisphosphate 1-phosphohydrolase (EC 3.1.3.11), encoded by CCY74131.1.
- D-fructose-1,6-bisphosphate ⇌ Glycerone-phosphate + Glyceraldehyde3-phosphate in the cytosol. D-fructose-1,6-bisphosphate D-glyceraldehyde-3-phosphate-lyase (glycerone-phosphate-forming) (EC 4.1.2.13), encoded by CCY73055.1.

Genes: CCY72983.1, CCY72966.1, CCY72967.1, CCY74131.1, CCY73055.1